Fischerella-sp-NIES-3754 (paromita98/RECONSTRUCTION-OF-GENOME-SCALE-METABOLIC-MODEL): phenylethanol biosynthesis
Organism: an organism or community that the file does not name
35 reactions.

- NAD + Ethanol <-> H+ + NADH + Acetaldehyde in the cytosol. Ethanol:NAD+ oxidoreductase (EC 1.1.1.1), no gene assigned.
- NAD + Glycerol <-> H+ + NADH + D-Glyceraldehyde in the cytosol. Glycerol:NAD+ oxidoreductase (EC 1.1.1.1), no gene assigned.
- NAD + Retinol <-> H+ + NADH + Retinal in the cytosol. Retinol:NAD+ oxidoreductase (EC 1.1.1.1), no gene assigned.
- H2O + O2 + Tryptamine -> H2O2 + NH3 + Indoleacetaldehyde in the cytosol. Tryptamine:oxygen oxidoreductase(deaminating)(flavin-containing) (EC 1.4.3.4, 1.4.3.9), no gene assigned.
- H+ + NADH + Propanal <-> NAD + Optal in the cytosol. Propane-1,3-diol:NAD+ 1-oxidoreductase (EC 1.1.1.1), no gene assigned.
- H2O + O2 + Tyramine -> H2O2 + NH3 + 4-Hydroxyphenylacetaldehyde in the cytosol. Tyramine:oxygen oxidoreductase(deaminating)(flavin-containing) (EC 1.4.3.4, 1.4.3.9), no gene assigned.
- NAD + Tyrosol <-> H+ + NADH + 4-Hydroxyphenylacetaldehyde in the cytosol. 4-Hydroxyphenylethanol:NAD+ oxidoreductase (EC 1.1.1.1), no gene assigned.
- H2O + O2 + Aminoacetone -> H2O2 + NH3 + 2-Oxopropanal in the cytosol. Aminoacetone:oxygen oxidoreductase(deaminating)(flavin-containing) (EC 1.4.3.4, 1.4.3.9), no gene assigned.
- H2O + O2 + Arterenol -> H2O2 + NH3 + 3,4-Dihydroxymandelaldehyde in the cytosol. 4-[(1R)-2-Amino-1-hydroxyethyl]-1,2-benzenediol:oxygen oxidoreductase(deaminating)(flavin-containing) (EC 1.4.3.4, 1.4.3.9), no gene assigned.
- NAD + 3,4-Dihydroxyphenylethyleneglycol <-> H+ + NADH + 3,4-Dihydroxymandelaldehyde in the cytosol. 3,4-Dihydroxyphenylethyleneglycol:NAD+ oxidoreductase (EC 1.1.1.1), no gene assigned.
- NAD + 2-phenylethanol <-> H+ + NADH + alpha-Tolualdehyde in the cytosol. Phenylethylalcohol:NAD+ oxidoreductase (EC 1.1.1.1), no gene assigned.
- H2O + O2 + Phenethylamine -> H2O2 + NH3 + alpha-Tolualdehyde in the cytosol. Phenethylamine:oxygen oxidoreductase (deaminating) (EC 1.4.3.4, 1.4.3.9), no gene assigned.
- H2O + O2 + Serotonin -> H2O2 + NH3 + 5-Hydroxyindoleacetaldehyde in the cytosol. 5-Hydroxytryptamine:oxygen oxidoreductase(deaminating)(flavin-containing) (EC 1.4.3.4, 1.4.3.9), no gene assigned.
- H2O + O2 + L-Adrenaline -> H2O2 + 3,4-Dihydroxymandelaldehyde + Methanamine in the cytosol. 4-[(1R)-1-Hydroxy-2-(methylamino)ethyl]-1,2-benzenediol:oxygen oxidoreductase(deaminating)(flavin-containing) (EC 1.4.3.4, 1.4.3.9), no gene assigned.
- H2O + O2 + N-Acetylputrescine -> H2O2 + NH3 + N4-Acetylaminobutanal in the cytosol. N-Acetylputrescine:oxygen oxidoreductase(deaminating)(flavin-containing) (EC 1.4.3.4, 1.4.3.9), no gene assigned.
- H2O + O2 + Dopamine -> H2O2 + NH3 + Protocatechuatealdehyde in the cytosol. 4-(2-Aminoethyl)-1,2-benzenediol:oxygen oxidoreductase(deaminating)(flavin-containing) (EC 1.4.3.4, 1.4.3.9), no gene assigned.
- H2O + O2 + 3-Methylhistamine -> H2O2 + NH3 + Methylimidazoleacetaldehyde in the cytosol. N-Methylhistamine:oxygen oxidoreductase (deaminating) (copper-containing) (EC 1.4.3.4, 1.4.3.9), no gene assigned.
- NAD + 5beta-Cholestane-3alpha,7alpha,26-triol <-> H+ + NADH + 3alpha,7alpha-Dihydroxy-5beta-cholestan-26-al in the cytosol. rxn03282 (EC 1.1.1.1), no gene assigned.
- H2O + O2 + 3-Methoxytyramine -> H2O2 + NH3 + 3-Methoxy-4-hydroxyphenylacetaldehyde in the cytosol. 3-Methoxytyramine:oxygen oxidoreductase (deaminating) (copper-containing) (EC 1.4.3.4, 1.4.3.9), no gene assigned.
- H2O + O2 + L-Normetanephrine -> H2O2 + NH3 + 3-Methoxy-4-hydroxyphenylglycolaldehyde in the cytosol. L-Normetanephrine:oxygen oxidoreductase (deaminating) (copper-containing) (EC 1.4.3.4, 1.4.3.9), no gene assigned.
- H2O + O2 + L-Metanephrine -> H2O2 + Methanamine + 3-Methoxy-4-hydroxyphenylglycolaldehyde in the cytosol. L-Metanephrine:oxygen oxidoreductase (deaminating) (flavin-containing) (EC 1.4.3.4, 1.4.3.9), no gene assigned.
- O2 + 3-Hydroxykynurenamine -> H2O2 + NH3 + Quinoline-4,8-diol in the cytosol. 3-Hydroxykynurenamine:oxygen oxidoreductase(deaminating)(flavin-containing) (EC 1.4.3.4, 1.4.3.9), no gene assigned.
- O2 + 5-Hydroxykynurenamine -> H2O2 + NH3 + Quinoline-4,6-diol in the cytosol. 5-Hydroxykynurenamine:oxygen oxidoreductase(deaminating)(flavin-containing) (EC 1.4.3.4, 1.4.3.9), no gene assigned.
- NAD + Isoamyl alcohol <-> H+ + NADH + 3-Methylbutanal in the cytosol. 3-Methylbutanol:NAD(P) oxidoreductase (EC 1.1.1.1), no gene assigned.
- NAD + 1-Naphthalenemethanol <-> H+ + NADH + 1-Naphthaldehyde in the cytosol. 1-hydroxymethylnaphthalene:NAD+ oxidoreductase (EC 1.1.1.1), no gene assigned.
- NAD + (2-Naphthyl)methanol <-> H+ + NADH + 2-Naphthaldehyde in the cytosol. (2-naphthyl)methanol:NAD+ oxidoreductase (EC 1.1.1.1), no gene assigned.
- H+ + NADH + Chloral hydrate -> H2O + NAD + Trichloroethanol in the cytosol. Trichloroethanol:NAD+ oxidoreductase (EC 1.1.1.1), no gene assigned.
- H+ + NADH + Aldophosphamide <-> NAD + Alcophosphamide in the cytosol. alcophosphamide:NAD+ oxidoreductase (EC 1.1.1.1), no gene assigned.
- NAD + 2-Phenyl-1,3-propanediol monocarbamate <-> H+ + NADH + 3-Carbamoyl-2-phenylpropionaldehyde in the cytosol. 2-phenyl-1,3-propanediol monocarbamate:NAD+ oxidoreductase (EC 1.1.1.1), no gene assigned.
- NAD + 4-Hydroxy-5-phenyltetrahydro-1,3-oxazin-2-one <-> H+ + NADH + 5-Phenyl-1,3-oxazinane-2,4-dione in the cytosol. 4-hydroxy-5-phenyltetrahydro-1,3-oxazin-2-one:NAD+ oxidoreductase (EC 1.1.1.1), no gene assigned.
- H2O + O2 + Didemethylcitalopram -> H2O2 + NH3 + Citalopram aldehyde in the cytosol. didemethylcitalopram:oxygen oxidoreductase(deaminating)(flavin-containing) (EC 1.4.3.4, 1.4.3.9), no gene assigned.
- H2O + O2 + Citalopram -> H2O2 + Citalopram aldehyde + (CH3)2NH in the cytosol. Citalopram:oxygen oxidoreductase(deaminating)(flavin-containing) (EC 1.4.3.4, 1.4.3.9), no gene assigned.
- H2O + O2 + Demethylcitalopram -> H2O2 + Methanamine + Citalopram aldehyde in the cytosol. Demethylcitalopram:oxygen oxidoreductase(deaminating)(flavin-containing) (EC 1.4.3.4, 1.4.3.9), no gene assigned.
- NAD + trans-3-Chloro-2-propene-1-ol <-> H+ + NADH + 3-Chloroallyl aldehyde in the cytosol. trans-3-Chloro-2-propene-1-ol:NAD+ oxidoreductase (EC 1.1.1.1), no gene assigned.
- NAD + cis-3-Chloro-2-propene-1-ol <-> H+ + NADH + cis-3-Chloroallyl aldehyde in the cytosol. cis-3-Chloro-2-propene-1-ol:NAD+ oxidoreductase (EC 1.1.1.1), no gene assigned.